2-aminoethylphosphonate degradation I in an organism that the file does not name
Subsystem of halo_metacycmodel_100 (Halo-GEM), a genome-scale metabolic model of an organism that the file does not name. It holds 3 reactions and 3 genes.

1. 2-aminoethylphosphonate aminotransferase, EC 2.6.1.37
   (2-aminoethyl)phosphonate + pyruvate <=> phosphonoacetaldehyde + L-alanine  (system)
   Genes: TD01GL003426

2. phosphonoacetaldehyde hydrolase, EC 3.11.1.1
   phosphonoacetaldehyde + H2O <=> acetaldehyde + H+ + phosphate  (system)
   Genes: TD01GL003425

3. acetaldehyde dehydrogenase (acylating);acetaldehyde dehydrogenase (acetylating);acylating aldehyde dehydrogenase, EC 1.2.1.10
   acetaldehyde + CoA + NAD+ <=> acetyl-CoA + NADH + H+  (system)
   Genes: TD01GL000435